# Selenocompound metabolism - Stenotrophomonas sp. WZN-1
KEGG pathway sten00450
Organism: Stenotrophomonas sp. WZN-1 (Prokaryotes > Bacteria > other Gammaproteobacteria > Stenotrophomonas)
Genes are placed on KEGG's reference pathway by orthology. The organism may not use every step.
Class: Metabolism > Metabolism of other amino acids

Reactions
L-Selenocysteine => L-Alanine + Hydrogen selenide. L-Selenocysteine + Reduced acceptor <=> Hydrogen selenide + L-Alanine + Acceptor (R03599, EC 4.4.1.16). Catalysed by cysteine desulfurase / selenocysteine lyase: CCR98_05350.
Hydrogen selenide => Selenophosphoric acid. ATP + Hydrogen selenide + H2O <=> AMP + Selenophosphoric acid + Orthophosphate (R03595, EC 2.7.9.3). Catalysed by selenide, water dikinase: CCR98_16980.
L-Seryl-tRNA(Sec) + Selenophosphoric acid => L-Selenocysteinyl-tRNA(Sec). L-Seryl-tRNA(Sec) + Selenophosphoric acid <=> L-Selenocysteinyl-tRNA(Sec) + Orthophosphate (R08219, EC 2.9.1.1). Catalysed by L-seryl-tRNA(Ser) seleniumtransferase: CCR98_16965.
Se-Methyl-L-selenocysteine => Methaneselenol. Se-Methyl-L-selenocysteine + H2O <=> Pyruvate + Ammonia + Methaneselenol (R09366, EC 4.4.1.1). Catalysed by cystathionine gamma-lyase: CCR98_02780.
L-Selenocysteine => L-Selenocystathionine. O-Phosphorylhomoserine + L-Selenocysteine <=> L-Selenocystathionine + Orthophosphate (R04944, EC 2.5.1.48). Catalysed by cystathionine gamma-synthase: metB (CCR98_15865).
Selenohomocysteine => L-Selenomethionine. Selenohomocysteine + 5-Methyltetrahydropteroyltri-L-glutamate <=> L-Selenomethionine + Tetrahydropteroyltri-L-glutamate (R09365, EC 2.1.1.13, 2.1.1.14). Catalysed by 5-methyltetrahydrofolate--homocysteine methyltransferase: CCR98_13575, CCR98_13580; 5-methyltetrahydropteroyltriglutamate--homocysteine methyltransferase: CCR98_11080.
L-Selenomethionine => Methaneselenol. L-Selenomethionine + H2O <=> Methaneselenol + Ammonia + 2-Oxobutanoate (R04770, EC 4.4.1.1). Catalysed by cystathionine gamma-lyase: CCR98_02780.
L-Selenomethionine => Selenomethionyl-tRNA(Met). ATP + L-Selenomethionine + tRNA(Met) <=> AMP + Diphosphate + Selenomethionyl-tRNA(Met) (R04773, EC 6.1.1.10). Catalysed by methionyl-tRNA synthetase: CCR98_15240.
L-Selenocysteine => L-Selenocystathionine. O-Succinyl-L-homoserine + L-Selenocysteine <=> L-Selenocystathionine + Succinate (R04946, EC 2.5.1.48). Catalysed by cystathionine gamma-synthase: metB.
Selenite => Hydrogen selenide. Hydrogen selenide + 3 NADP+ + 3 H2O <=> Selenite + 3 NADPH + 5 H+ (R03596, EC 1.8.1.9). Catalysed by thioredoxin reductase (NADPH): trxB (CCR98_10305), trxB (CCR98_10535).
Methylselenic acid => Methaneselenol. 2 NADPH + 2 H+ + Methylselenic acid <=> 2 NADP+ + 2 H2O + Methaneselenol (R09372, EC 1.8.1.9). Catalysed by thioredoxin reductase (NADPH): trxB.
